One subsystem of metaCyc (sthiele/pyasp), a genome-scale metabolic model of an organism or community that the file does not name: 7 reactions.
The model file names no subsystems; reactions are grouped by the subsystem or pathway that their identifiers have in BiGG, VMH, KEGG or MetaCyc, so a group may be only a fragment of its pathway.

1. serotonin sulfotransferase
   serotonin: C10H13N2O + phosphoadenosine-5'-phosphosulfate: C10H11N5O13P2S ⇌ adenosine 3',5'-bisphosphate: C10H11N5O10P2 + serotonin O-sulfate: C10H12N2O4S + H+: H  (CCO-CYTOSOL)

2. 5-hydroxyindole acetaldehyde reductase
   5-hydroxyindole acetaldehyde: C10H9NO2 + NADH: C21H27N7O14P2 + H+: H ⇌ 5-hydroxytryptophol: C10H11NO2 + NAD+: C21H26N7O14P2  (CCO-CYTOSOL)

3. 5-hydroxytryptophol UDP-glucuronosyltransferase
   5-hydroxytryptophol: C10H11NO2 + UDP-D-glucuronate: C15H19N2O18P2 ⇌ 5-hydroxytryptophol glucuronide: C16H19NO8 + UDP: C9H11N2O12P2  (CCO-CYTOSOL)

4. 5-hydroxytryptophol sulfotransferase
   5-hydroxytryptophol: C10H11NO2 + phosphoadenosine-5'-phosphosulfate: C10H11N5O13P2S ⇌ adenosine 3',5'-bisphosphate: C10H11N5O10P2 + H+: H + 5-hydroxytryptophol sulfate: C10H10NO5S  (CCO-CYTOSOL)

5. 5-Hydroxyindoleacetaldehyde:NAD+ oxidoreductase
   5-hydroxyindole acetaldehyde: C10H9NO2 + NAD+: C21H26N7O14P2 + H2O: H2O ⇌ 5-hydroxyindole acetate: C10H8NO3 + NADH: C21H27N7O14P2 + 2 H+: H  (CCO-CYTOSOL)

6. 5-Hydroxytryptamine:oxygen
   serotonin: C10H13N2O + oxygen: O2 + H2O: H2O ⇌ 5-hydroxyindole acetaldehyde: C10H9NO2 + ammonia: H3N + hydrogen peroxide: H2O2 + H+: H  (CCO-CYTOSOL)

7. RXN-10779
   5-hydroxyindole acetaldehyde: C10H9NO2 + L-cysteine: C3H7NO2S ⇌ 5-hydroxyindole thiazolidine carboxylate: C13H14N2O3S + H2O: H2O  (CCO-CYTOSOL)

Subsystem: serotonin degradation